One subsystem of SRR9220335.asm1 (Gibbons-Lab/2021_microbiome_course_data), a genome-scale metabolic model of an organism or community that the file does not name: 8 reactions and 3 genes.
The model file names no subsystems; reactions are grouped by the subsystem or pathway that their identifiers have in BiGG, VMH, KEGG or MetaCyc, so a group may be only a fragment of its pathway.

1. FMN dependent monooxygenase  ethanesulfonate
   Ethanesulfonate + Flavin mononucleotide reduced C17H21N4O9P + O2 → Acetaldehyde + FMN C17H19N4O9P + H2O + H+ + Sulfite  (cytosol)
   Genes: k141_130_63
   MetaNetX MNXR99486

2. Sulfite reductase  NADPH2, EC 1.8.1.2
   3 H2O + Hydrogen sulfide + 3 NADP+ ⇌ 5 H+ + 3 NADPH + Sulfite  (cytosol)
   Genes: k141_119_41 or k141_119_42
   Rhea 13801, 13802; KEGG R00858; MetaNetX MNXR104650

3. FMN dependent monooxygenase  butanesulfonate
   Butanesulfonate + Flavin mononucleotide reduced C17H21N4O9P + O2 → Butanal + FMN C17H19N4O9P + H2O + H+ + Sulfite  (cytosol)
   Genes: k141_130_63
   MetaNetX MNXR99488

4. FMN dependent monooxygenase  hexanesulfonate
   Flavin mononucleotide reduced C17H21N4O9P + Hexanesulfonate + O2 → FMN C17H19N4O9P + H2O + H+ + Hexanal + Sulfite  (cytosol)
   Genes: k141_130_63
   MetaNetX MNXR99490

5. FMN dependent monooxygenase  taurine
   Flavin mononucleotide reduced C17H21N4O9P + O2 + Taurine → Aminoacetaldehyde C2H5NO + FMN C17H19N4O9P + H2O + H+ + Sulfite  (cytosol)
   Genes: k141_130_63
   MetaNetX MNXR99492

6. FMN dependent monooxygenase  sulfoacetate
   Flavin mononucleotide reduced C17H21N4O9P + O2 + Sulfoacetate → FMN C17H19N4O9P + Glyoxylate + H2O + H+ + Sulfite  (cytosol)
   Genes: k141_130_63
   MetaNetX MNXR99494

7. FMN dependent monooxygenase  isethionate
   Flavin mononucleotide reduced C17H21N4O9P + Isethionate + O2 → FMN C17H19N4O9P + Glycolaldehyde + H2O + H+ + Sulfite  (cytosol)
   Genes: k141_130_63
   MetaNetX MNXR99496

8. FmnRD dependent monooxygenase  methanesulfonate
   Flavin mononucleotide reduced C17H21N4O9P + Methanesulfonate + O2 → Formaldehyde + FMN C17H19N4O9P + H2O + H+ + Sulfite  (cytosol)
   Genes: k141_130_63
   MetaNetX MNXR99497

Genes: k141_130_63, k141_119_41, k141_119_42

Subsystem: Phosphate and sulfur